One subsystem of EMBL GEMs Pseudoramibacter alactolyticus ATCC 23263, a genome-scale metabolic model of Pseudoramibacter alactolyticus ATCC 23263: 42 reactions and 16 genes.
The model file names no subsystems; reactions are grouped by the subsystem or pathway that their identifiers have in BiGG, VMH, KEGG or MetaCyc, so a group may be only a fragment of its pathway.

reaction | equation | compartment | EC | gene rule | PMID
Acetyl-CoA C-acyltransferase (decanoyl-CoA) (r) | 3-Oxododecanoyl-CoA + Coenzyme A -> Acetyl-CoA + Decanoyl-CoA (n-C10:0CoA) | cytosol | 2.3.1.9 | HMPREF0721_RS07595 [WP_040639986_1] | -
Acetyl-CoA C-acetyltransferase | 2 Acetyl-CoA <-> Acetoacetyl-CoA + Coenzyme A | cytosol | 2.3.1.9 | HMPREF0721_RS07595 [WP_040639986_1] | -
3-hydroxyacyl-CoA dehydrogenase (acetoacetyl-CoA) | Acetoacetyl-CoA + H+ + Nicotinamide adenine dinucleotide - reduced <-> (S)-3-Hydroxybutanoyl-CoA + Nicotinamide adenine dinucleotide | cytosol | 1.1.1.35 | HMPREF0721_RS07585 [WP_006599087_1] or HMPREF0721_RS01745 [WP_040639833_1] | -
3-hydroxyacyl-CoA dehydratase (3-hydroxybutanoyl-CoA) | (S)-3-Hydroxybutanoyl-CoA <-> Crotonoyl-CoA + H2O | cytosol | 4.2.1.55 | HMPREF0721_RS07590 [WP_006599088_1] | -
Acyl-CoA dehydrogenase (butanoyl-CoA) | Butanoyl-CoA + Flavin adenine dinucleotide oxidized <-> Crotonoyl-CoA + Flavin adenine dinucleotide reduced | cytosol | 1.3.99.3 | HMPREF0721_RS11555 [WP_006599313_1] | -
Acetyl-CoA C-acyltransferase (butanoyl-CoA) (r) | Acetyl-CoA + Butanoyl-CoA <-> 3-Oxohexanoyl-CoA + Coenzyme A | cytosol | 2.3.1.9 | HMPREF0721_RS07595 [WP_040639986_1] | -
3-hydroxyacyl-CoA dehydrogenase (3-oxohexanoyl-CoA) | 3-Oxohexanoyl-CoA + H+ + Nicotinamide adenine dinucleotide - reduced <-> (S)-3-Hydroxyhexanoyl-CoA + Nicotinamide adenine dinucleotide | cytosol | 1.1.1.35 | HMPREF0721_RS07585 [WP_006599087_1] or HMPREF0721_RS01745 [WP_040639833_1] | -
3-hydroxyacyl-CoA dehydratase (3-hydroxyhexanoyl-CoA) | (S)-3-Hydroxyhexanoyl-CoA <-> H2O + Trans-Hex-2-enoyl-CoA | cytosol | 4.2.1.74 | HMPREF0721_RS07590 [WP_006599088_1] | -
Acyl-CoA dehydrogenase (hexanoyl-CoA) | Flavin adenine dinucleotide oxidized + Hexanoyl-CoA (n-C6:0CoA) <-> Flavin adenine dinucleotide reduced + Trans-Hex-2-enoyl-CoA | cytosol | 1.3.99.3 | HMPREF0721_RS11555 [WP_006599313_1] | -
Acetyl-CoA C-acyltransferase (hexanoyl-CoA) (r) | Acetyl-CoA + Hexanoyl-CoA (n-C6:0CoA) <-> 3-Oxooctanoyl-CoA + Coenzyme A | cytosol | 2.3.1.9 | HMPREF0721_RS07595 [WP_040639986_1] | -
3-hydroxyacyl-CoA dehydrogenase (3-oxooctanoyl-CoA) | 3-Oxooctanoyl-CoA + H+ + Nicotinamide adenine dinucleotide - reduced <-> (S)-3-Hydroxyoctanoyl-CoA + Nicotinamide adenine dinucleotide | cytosol | 1.1.1.35 | HMPREF0721_RS07585 [WP_006599087_1] or HMPREF0721_RS01745 [WP_040639833_1] | -
3-hydroxyacyl-CoA dehydratase (3-hydroxyoctanoyl-CoA) | (S)-3-Hydroxyoctanoyl-CoA <-> H2O + Trans-Oct-2-enoyl-CoA | cytosol | 4.2.1.74 | HMPREF0721_RS07590 [WP_006599088_1] | -
Acyl-CoA dehydrogenase (octanoyl-CoA) | Flavin adenine dinucleotide oxidized + Octanoyl-CoA (n-C8:0CoA) <-> Flavin adenine dinucleotide reduced + Trans-Oct-2-enoyl-CoA | cytosol | 1.3.99.3 | HMPREF0721_RS11555 [WP_006599313_1] | -
Acetyl-CoA C-acyltransferase (octanoyl-CoA) (r) | Acetyl-CoA + Octanoyl-CoA (n-C8:0CoA) <-> 3-Oxodecanoyl-CoA + Coenzyme A | cytosol | 2.3.1.9 | HMPREF0721_RS07595 [WP_040639986_1] | -
3-hydroxyacyl-CoA dehydrogenase (3-oxodecanoyl-CoA) | 3-Oxodecanoyl-CoA + H+ + Nicotinamide adenine dinucleotide - reduced <-> (S)-3-Hydroxydecanoyl-CoA + Nicotinamide adenine dinucleotide | cytosol | 1.1.1.35 | HMPREF0721_RS07585 [WP_006599087_1] or HMPREF0721_RS01745 [WP_040639833_1] | -
3-hydroxyacyl-CoA dehydratase (3-hydroxydecanoyl-CoA) | (S)-3-Hydroxydecanoyl-CoA <-> Trans-Dec-2-enoyl-CoA + H2O | cytosol | 4.2.1.74 | HMPREF0721_RS07590 [WP_006599088_1] | -
Acyl-CoA dehydrogenase (decanoyl-CoA) | Decanoyl-CoA (n-C10:0CoA) + Flavin adenine dinucleotide oxidized <-> Trans-Dec-2-enoyl-CoA + Flavin adenine dinucleotide reduced | cytosol | 1.3.99.3 | HMPREF0721_RS11555 [WP_006599313_1] | -
Acetyl-CoA C-acyltransferase (dodecanoyl-CoA) (r) | Acetyl-CoA + Dodecanoyl-CoA (n-C12:0CoA) <-> 3-Oxotetradecanoyl-CoA + Coenzyme A | cytosol | 2.3.1.9 | HMPREF0721_RS07595 [WP_040639986_1] | -
3-hydroxyacyl-CoA dehydrogenase (3-oxotetradecanoyl-CoA) | 3-Oxotetradecanoyl-CoA + H+ + Nicotinamide adenine dinucleotide - reduced <-> (S)-3-Hydroxytetradecanoyl-CoA + Nicotinamide adenine dinucleotide | cytosol | 1.1.1.35 | HMPREF0721_RS07585 [WP_006599087_1] or HMPREF0721_RS01745 [WP_040639833_1] | -
3-hydroxyacyl-CoA dehydratase (3-hydroxytetradecanoyl-CoA) | (S)-3-Hydroxytetradecanoyl-CoA <-> H2O + Trans-Tetradec-2-enoyl-CoA | cytosol | 4.2.1.74 | HMPREF0721_RS07590 [WP_006599088_1] | -
Acyl-CoA dehydrogenase (tetradecanoyl-CoA) | Flavin adenine dinucleotide oxidized + Tetradecanoyl-CoA (n-C14:0CoA) <-> Flavin adenine dinucleotide reduced + Trans-Tetradec-2-enoyl-CoA | cytosol | 1.3.99.3 | HMPREF0721_RS11555 [WP_006599313_1] | -
3-cis-2-trans-enoyl-CoA isomerase | Tetradecenoyl-CoA (n-C14:1CoA) <-> Trans-Tetradec-2-enoyl-CoA | cytosol | 5.3.3.8 | HMPREF0721_RS07590 [WP_006599088_1] | -
Acetyl-CoA C-acyltransferase (tetradecanoyl-CoA) (r) | Acetyl-CoA + Tetradecanoyl-CoA (n-C14:0CoA) <-> 3-Oxohexadecanoyl-CoA + Coenzyme A | cytosol | 2.3.1.9 | HMPREF0721_RS07595 [WP_040639986_1] | -
3-hydroxyacyl-CoA dehydrogenase (3-oxohexadecanoyl-CoA) | 3-Oxohexadecanoyl-CoA + H+ + Nicotinamide adenine dinucleotide - reduced <-> (S)-3-Hydroxyhexadecanoyl-CoA + Nicotinamide adenine dinucleotide | cytosol | 1.1.1.35 | HMPREF0721_RS07585 [WP_006599087_1] or HMPREF0721_RS01745 [WP_040639833_1] | -
3-hydroxyacyl-CoA dehydratase (3-hydroxyhexadecanoyl-CoA) | (S)-3-Hydroxyhexadecanoyl-CoA <-> H2O + Trans-Hexadec-2-enoyl-CoA | cytosol | 4.2.1.74 | HMPREF0721_RS07590 [WP_006599088_1] | -
Acyl-CoA dehydrogenase (hexadecanoyl-CoA) | Flavin adenine dinucleotide oxidized + Palmitoyl-CoA (n-C16:0CoA) <-> Flavin adenine dinucleotide reduced + Trans-Hexadec-2-enoyl-CoA | cytosol | 1.3.99.3 | HMPREF0721_RS11555 [WP_006599313_1] | -
3-cis-2-trans-enoyl-CoA isomerase | Hexadecenoyl-CoA (n-C16:1CoA) <-> Trans-Hexadec-2-enoyl-CoA | cytosol | 5.3.3.8 | HMPREF0721_RS07590 [WP_006599088_1] | -
Acetyl-CoA acyltransferase (hexadecanoyl-CoA), (r) | 3-Oxooctadecanoyl-CoA + Coenzyme A <-> Acetyl-CoA + Palmitoyl-CoA (n-C16:0CoA) | cytosol | - | HMPREF0721_RS07595 [WP_040639986_1] | -
Acetyl-CoA carboxylase | Acetyl-CoA + ATP + Bicarbonate -> ADP + H+ + Malonyl-CoA + Phosphate | cytosol | 6.4.1.2 | accB [WP_006599092_1] and accC [WP_006599093_1] and accD [WP_006599094_1] and WP_040640387.1 | -
Malonyl-CoA-ACP transacylase | Acyl carrier protein + Malonyl-CoA <-> Coenzyme A + Malonyl-[acyl-carrier protein] | cytosol | 2.3.1.86 | fabD [WP_006599098_1] and WP_040639843.1 | -
Beta-ketoacyl-ACP synthase | Acetyl-ACP + H+ + Malonyl-[acyl-carrier protein] -> Acyl carrier protein + Acetoacetyl-ACP + CO2 | cytosol | 2.3.1.86 | HMPREF0721_RS07625 [WP_006599096_1] or fabF [WP_006599100_1] or (fabF [WP_006599100_1] and HMPREF0721_RS08800 [WP_006599361_1]) | -
Acetyl-CoA ACP transacylase | Acyl carrier protein + Acetyl-CoA <-> Acetyl-ACP + Coenzyme A | cytosol | 2.3.1.86 | HMPREF0721_RS07625 [WP_006599096_1] or fabF [WP_006599100_1] or HMPREF0721_RS08800 [WP_006599361_1] or (HMPREF0721_RS07625 [WP_006599096_1] and WP_040639843.1) or (HMPREF0721_RS07625 [WP_006599096_1] and WP_040640104.1) | -
Beta-ketoacyl-ACP synthase (2) | Acetyl-CoA + H+ + Malonyl-[acyl-carrier protein] -> Acetoacetyl-ACP + CO2 + Coenzyme A | cytosol | 2.3.1.180 | HMPREF0721_RS07625 [WP_006599096_1] or fabF [WP_006599100_1] or (fabF [WP_006599100_1] and HMPREF0721_RS08800 [WP_006599361_1]) | -
3-hydroxy-myristoyl-ACP synthesis | Dodecanoyl-ACP (n-C12:0ACP) + 2 H+ + Malonyl-[acyl-carrier protein] + Nicotinamide adenine dinucleotide phosphate - reduced -> (R)-3-Hydroxytetradecanoyl-[acyl-carrier protein] + Acyl carrier protein + CO2 + Nicotinamide adenine dinucleotide phosphate | cytosol | - | fabG [WP_006599099_1] and fabF [WP_006599100_1] and HMPREF0721_RS08800 [WP_006599361_1] | -
Malonyl-ACP decarboxylase | H+ + Malonyl-[acyl-carrier protein] -> Acetyl-ACP + CO2 | cytosol | 4.1.1.87 | HMPREF0721_RS07625 [WP_006599096_1] or fabF [WP_006599100_1] | -
Acyl-CoA dehydrogenase (dodecanoyl-CoA) | Dodecanoyl-CoA (n-C12:0CoA) + Flavin adenine dinucleotide oxidized -> Trans-Dodec-2-enoyl-CoA + Flavin adenine dinucleotide reduced | cytosol | 1.3.99.3 | HMPREF0721_RS11555 [WP_006599313_1] | -
3-hydroxyacyl-CoA dehydratase (3-hydroxydodecanoyl-CoA) | (S)-3-Hydroxydodecanoyl-CoA <-> Trans-Dodec-2-enoyl-CoA + H2O | cytosol | 4.2.1.74 | HMPREF0721_RS07590 [WP_006599088_1] | -
Acyl-CoA dehydrogenase (octadecanoyl-CoA) | Flavin adenine dinucleotide oxidized + Stearoyl-CoA (n-C18:0CoA) <-> Flavin adenine dinucleotide reduced + Trans-Octadec-2-enoyl-CoA | cytosol | - | HMPREF0721_RS11555 [WP_006599313_1] | -
3-cis-2-trans-enoyl-CoA isomerase | Octadecenoyl-CoA (n-C18:1CoA) <-> Trans-Octadec-2-enoyl-CoA | cytosol | 5.3.3.8 | HMPREF0721_RS07590 [WP_006599088_1] | -
3-hydroxyacyl-CoA dehydratase (3-hydroxyoctadecanoyl-CoA) | (S)-3-Hydroxyoctadecanoyl-CoA <-> H2O + Trans-Octadec-2-enoyl-CoA | cytosol | 4.2.1.134 | HMPREF0721_RS07590 [WP_006599088_1] | -
3-hydroxyacyl-CoA dehydrogenase (3-oxododecanoyl-CoA) | 3-Oxododecanoyl-CoA + H+ + Nicotinamide adenine dinucleotide - reduced <-> (S)-3-Hydroxydodecanoyl-CoA + Nicotinamide adenine dinucleotide | cytosol | 1.1.1.35 | HMPREF0721_RS07585 [WP_006599087_1] or HMPREF0721_RS01745 [WP_040639833_1] | -
3-hydroxyacyl-CoA dehydrogenase (3-oxooctadecanoyl-CoA), peroxisomal | 3-Oxooctadecanoyl-CoA + H+ + Nicotinamide adenine dinucleotide - reduced <-> (S)-3-Hydroxyoctadecanoyl-CoA + Nicotinamide adenine dinucleotide | cytosol | 1.1.1.35 | HMPREF0721_RS07585 [WP_006599087_1] or HMPREF0721_RS01745 [WP_040639833_1] | -

Genes: HMPREF0721_RS07595, accB, accC, accD, WP_040640387.1, HMPREF0721_RS11555, HMPREF0721_RS07625, fabF, HMPREF0721_RS08800, WP_040639843.1, WP_040640104.1, HMPREF0721_RS07590, HMPREF0721_RS07585, HMPREF0721_RS01745, fabG, fabD

Subsystem: Membrane Lipid Metabolism